AGORA2 Helicobacter pylori Puno120: O-glycan degradation
Organism: Helicobacter pylori Puno120
4 reactions and 1 gene.
Reactions are grouped by the subsystem they have in other AGORA2 strains.

1. GD1b synthase
   CMP-N-acetyl-beta-neuraminate(2-) + ganglioside GM1 ⇌ CMP + GD1b + H+  (cytoplasm)
   Genes: HPPN120_RS04405

2. GD2 synthase
   N-Acetyl-D-galactosaminyl-1,4-beta-N-acetylneuraminyl-2,3-alpha-D- galactosyl-1,4-beta-D-glucosylceramide + CMP-N-acetyl-beta-neuraminate(2-) ⇌ CMP + GD2 + H+  (cytoplasm)
   Genes: HPPN120_RS04405

3. GQ1 synthase
   CMP-N-acetyl-beta-neuraminate(2-) + GT1a ⇌ CMP + GQ1 + H+  (cytoplasm)
   Genes: HPPN120_RS04405

4. GT1b synthase
   CMP-N-acetyl-beta-neuraminate(2-) + N-acetylneuraminosyl-D-galactosyl-N-acetyl-D-galactosaminyl-(N-acetylneuraminosyl)-D-galactosyl-D-glucosylceramide dianion ⇌ CMP + GT1b + H+  (cytoplasm)
   Genes: HPPN120_RS04405